One subsystem of 1124_or_mb1_mdr_rdr_dp_mb2_lib_bz_fix (JorgeAEP/JorgeEspejel_MasterThesis), a genome-scale metabolic model of an organism or community that the file does not name: 6 reactions and 6 genes.
The model file names no subsystems; reactions are grouped by the subsystem or pathway that their identifiers have in BiGG, VMH, KEGG or MetaCyc, so a group may be only a fragment of its pathway.

1. Galactose-6-phosphate isomerase
   D-Galactose 6-phosphate ⇌ D-Tagatose 6-phosphate  (cytosol)
   Genes: NDLJNA_02257

2. CT6PT
   CTP + D-Tagatose 6-phosphate → CDP + H+ + D-Tagatose 1,6-biphosphate  (cytosol)
   Genes: NDLJNA_03794

3. UT6PT
   D-Tagatose 6-phosphate + UTP → H+ + D-Tagatose 1,6-biphosphate + UDP  (cytosol)
   Genes: NDLJNA_03794

4. Aldose 1-epimerase (galactose), EC 5.1.3.3
   Beta D-Galactose → D-Galactose  (cytosol)
   Genes: NDLJNA_00294 or NDLJNA_02153

5. Galactose 1 phosphate uridylyltransferase, EC 2.7.7.10, 2.7.7.64
   Alpha-D-Galactose 1-phosphate + H+ + UTP ⇌ Diphosphate + UDPgalactose  (cytosol)
   Genes: NDLJNA_02162

6. Raffinose galactohydrolase, EC 3.2.1.22
   H2O + Raffinose → D-Galactose + Sucrose  (cytosol)
   Genes: NDLJNA_01145

Subsystem: Galactose metabolism